One subsystem of Results_151006_Aerobic_0.25_iMM904_NADcorrected_1127_FTHFLm_Rintala_Aerobic (tlawrence3/Tasmanian-Devil), a genome-scale metabolic model of Saccharomyces cerevisiae S288C: 10 reactions.
The model file names no subsystems; reactions are grouped by the subsystem or pathway that their identifiers have in BiGG, VMH, KEGG or MetaCyc, so a group may be only a fragment of its pathway.

reaction | equation | compartment | EC | gene rule | PMID
6 phospho D glucono 1 5 lactone endoplasmic reticular transport via diffusion | 6 phospho D glucono 1 5 lactone [cytosol] <=> 6 phospho D glucono 1 5 lactone [endoplasmic reticulum] | several | - | - | -
Dolichol phosphate endoplasmic reticular transport via proton symport | Dolichol_phosphate [cytosol] + H [cytosol] <=> Dolichol_phosphate [endoplasmic reticulum] + H [endoplasmic reticulum] | several | - | - | -
Ergosterol endoplasmic reticular transport | Ergosterol [endoplasmic reticulum] <=> Ergosterol [cytosol] | several | - | - | -
Ergosta 5 6 22 24  28  tetraen 3beta ol endoplamic reticular transport | Ergosta 5 7 22 24 28 tetraen 3beta ol [cytosol] <=> Ergosta 5 7 22 24 28 tetraen 3beta ol [endoplasmic reticulum] | several | - | - | -
Glucose 6 phosphate endoplasmic reticular transport via diffusion | D Glucose 6 phosphate [cytosol] <=> D Glucose 6 phosphate [endoplasmic reticulum] | several | - | - | -
H2O endoplasmic reticulum transport | H2O [cytosol] <=> H2O [endoplasmic reticulum] | several | - | - | -
Mannan endoplasmic reticulum transport via diffusion | Mannan [cytosol] <=> Mannan [endoplasmic reticulum] | several | - | - | -
O2  transport  endoplasmic reticulum | O2 [cytosol] <=> O2 [endoplasmic reticulum] | several | - | - | -
Squalene 2 3 epoxide endoplamic reticular transport | S Squalene 2 3 epoxide [endoplasmic reticulum] <=> S Squalene 2 3 epoxide [cytosol] | several | - | - | -
Squalene endoplamic reticular transport | Squalene [cytosol] <=> Squalene [endoplasmic reticulum] | several | - | - | -

Subsystem: Transport, Endoplasmic Reticular